A KEGG organism pathway
Organism: Pectobacterium carotovorum subsp. carotovorum PC1 (Prokaryotes > Bacteria > Enterobacteria > Pectobacterium)
Derived from the reference map by orthology, which does not show that the pathway is active here.

Reaction sequence 1 (genes listed for only part of it):
(1) Ascorbate => L-Ascorbate 6-phosphate. Protein N(pi)-phospho-L-histidine + Ascorbate <=> Protein histidine + L-Ascorbate 6-phosphate (R07671, EC 2.7.1.194). Catalysed by ascorbate PTS system EIIA or EIIAB component: PC1_3548, PC1_1952; ascorbate PTS system EIIB component: PC1_3549, PC1_1955; ascorbate PTS system EIIC component: PC1_3550, PC1_1954.
(2) L-Ascorbate 6-phosphate => 3-Dehydro-L-gulonate 6-phosphate. Reaction R07677. No gene is listed for this step.
(3) 3-Dehydro-L-gulonate 6-phosphate => L-Xylulose 5-phosphate. 3-Dehydro-L-gulonate 6-phosphate + H+ <=> L-Xylulose 5-phosphate + CO2 (R07125, EC 4.1.1.85). Catalysed by 3-dehydro-L-gulonate-6-phosphate decarboxylase: PC1_3696.
(4) L-Xylulose 5-phosphate => L-Ribulose 5-phosphate. L-Ribulose 5-phosphate <=> L-Xylulose 5-phosphate (R03244, EC 5.1.3.22). Catalysed by L-ribulose-5-phosphate 3-epimerase: PC1_3697.
(5) L-Ribulose 5-phosphate <=> D-Xylulose 5-phosphate (R05850, EC 5.1.3.4). Catalysed by L-ribulose-5-phosphate 4-epimerase: PC1_2362, PC1_3698.

Further reactions:
- UDP-glucose => UDP-glucuronate. UDP-glucose + H2O + 2 NAD+ <=> UDP-glucuronate + 2 NADH + 2 H+ (R00286, EC 1.1.1.22). Catalysed by UDPglucose 6-dehydrogenase: PC1_2929.
- L-Gulonate <=> L-Gulono-1,4-lactone. L-Gulono-1,4-lactone + H2O <=> L-Gulonate (R02933, EC 3.1.1.17). Catalysed by gluconolactonase: PC1_3691.
- D-Glucarate <=> 5-Dehydro-4-deoxy-D-glucarate. D-Glucarate <=> 5-Dehydro-4-deoxy-D-glucarate + H2O (R02752, EC 4.2.1.40). Catalysed by glucarate dehydratase: PC1_3395.
- 5-Dehydro-4-deoxy-D-glucarate <=> 2-Hydroxy-3-oxopropanoate + Pyruvate. 5-Dehydro-4-deoxy-D-glucarate <=> Pyruvate + 2-Hydroxy-3-oxopropanoate (R02754, EC 4.1.2.20). Catalysed by 2-dehydro-3-deoxyglucarate aldolase: PC1_3394.
- 2-Hydroxy-3-oxopropanoate + Pyruvate <=> 2-Dehydro-3-deoxy-D-glucarate (R03277, EC 4.1.2.20). Catalysed by 2-dehydro-3-deoxyglucarate aldolase: PC1_3394.
- D-Glucarate <=> 2-Dehydro-3-deoxy-D-glucarate. D-Glucarate <=> 2-Dehydro-3-deoxy-D-glucarate + H2O (R08056, EC 4.2.1.40). Catalysed by glucarate dehydratase: PC1_3395.
- L-Galactonate => D-Tagaturonate. L-Galactonate + NAD+ <=> D-Tagaturonate + NADH + H+ (R12146, EC 1.1.1.414). Catalysed by L-galactonate 5-dehydrogenase: PC1_0059.
- 3-Dehydro-L-gulonate <=> (4R,5S)-4,5,6-Trihydroxy-2,3-dioxohexanoate. 3-Dehydro-L-gulonate + NAD+ <=> (4R,5S)-4,5,6-Trihydroxy-2,3-dioxohexanoate + NADH + H+ (R02637, EC 1.1.1.130). Catalysed by 3-dehydro-L-gulonate 2-dehydrogenase: PC1_3692.
- 3-Dehydro-L-gulonate <=> (4R,5S)-4,5,6-Trihydroxy-2,3-dioxohexanoate. 3-Dehydro-L-gulonate + NADP+ <=> (4R,5S)-4,5,6-Trihydroxy-2,3-dioxohexanoate + NADPH + H+ (R02639, EC 1.1.1.130). Catalysed by 3-dehydro-L-gulonate 2-dehydrogenase: PC1_3692.
- D-Galactarate <=> 5-Dehydro-4-deoxy-D-glucarate. D-Galactarate <=> 5-Dehydro-4-deoxy-D-glucarate + H2O (R05608, EC 4.2.1.42). Catalysed by galactarate dehydratase: PC1_3398; L-talarate/galactarate dehydratase: PC1_0918.
- 3-Dehydro-L-gulonate => 3-Dehydro-L-gulonate 6-phosphate. 3-Dehydro-L-gulonate + ATP <=> 3-Dehydro-L-gulonate 6-phosphate + ADP (R07127, EC 2.7.1.53). Catalysed by L-xylulokinase: PC1_3695.

This pathway is Ascorbate and aldarate metabolism - Pectobacterium carotovorum subsp. carotovorum PC1.
KEGG pathway pct00053
Class: Metabolism > Carbohydrate metabolism
